Biosynthesis of cofactors - Rhizobium anhuiense bv. trifolii (part 1 of 2)
KEGG pathway raw01240
Organism: Rhizobium anhuiense bv. trifolii (Prokaryotes > Bacteria > Alphaproteobacteria > Rhizobium)
Derived from the reference map by orthology, which does not show that the pathway is active here.
Class: Pathway map

## Cobalamin biosynthesis, aerobic, uroporphyrinogen III => precorrin 2 => cobyrinate a,c-diamide (module M00925, complete in this genome)
(1) Uroporphyrinogen III => Precorrin 2. 2 S-Adenosyl-L-methionine + Uroporphyrinogen III <=> 2 S-Adenosyl-L-homocysteine + Precorrin 2 (R03194, EC 2.1.1.107). Catalysed by uroporphyrin-III C-methyltransferase / precorrin-2 dehydrogenase / sirohydrochlorin ferrochelatase: cysG (NE851_20350); uroporphyrin-III C-methyltransferase: cobA (NE851_23070).
(2) Precorrin 2 => Precorrin 3A. S-Adenosyl-L-methionine + Precorrin 2 <=> S-Adenosyl-L-homocysteine + Precorrin 3A + H+ (R03948, EC 2.1.1.130). Catalysed by precorrin-2/cobalt-factor-2 C20-methyltransferase: NE851_05930.
(3) Precorrin 3A => Precorrin 3B. Precorrin 3A + Oxygen + NADH + H+ <=> Precorrin 3B + NAD+ + H2O (R05217, EC 1.14.13.83). Catalysed by precorrin-3B synthase: cobG (NE851_05940).
(4) Precorrin 3B => Precorrin 4. S-Adenosyl-L-methionine + Precorrin 3B <=> S-Adenosyl-L-homocysteine + Precorrin 4 (R05180, EC 2.1.1.131). Catalysed by precorrin-3B C17-methyltransferase / cobalt-factor III methyltransferase: NE851_05925.
(5) Precorrin 4 => Precorrin 5. S-Adenosyl-L-methionine + Precorrin 4 <=> S-Adenosyl-L-homocysteine + Precorrin 5 (R05181, EC 2.1.1.133). Catalysed by precorrin-4/cobalt-precorrin-4 C11-methyltransferase: cobM (NE851_05910).
(6) Precorrin 5 => Precorrin 6X. Precorrin 6X + Acetate + S-Adenosyl-L-homocysteine <=> Precorrin 5 + S-Adenosyl-L-methionine + H2O (R05219, EC 2.1.1.152). Catalysed by precorrin-6A synthase: cobF (NE851_05945).
(7) Precorrin 6X => Precorrin 6Y. Precorrin 6Y + NADP+ <=> Precorrin 6X + NADPH + H+ (R05150, EC 1.3.1.54). Catalysed by precorrin-6A/cobalt-precorrin-6A reductase: NE851_05920.
(8) Precorrin 6Y => Precorrin 8X. 2 S-Adenosyl-L-methionine + Precorrin 6Y <=> 2 S-Adenosyl-L-homocysteine + Precorrin 8X + CO2 (R05149, EC 2.1.1.132). Catalysed by precorrin-6B C5,15-methyltransferase / cobalt-precorrin-6B C5,C15-methyltransferase: cbiE (NE851_05915).
(9) Precorrin 8X <=> Hydrogenobyrinate (R05177, EC 5.4.99.61). Catalysed by precorrin-8X/cobalt-precorrin-8 methylmutase: NE851_05935.
(10) Hydrogenobyrinate => Hydrogenobyrinate a,c diamide. Hydrogenobyrinate + 2 L-Glutamine + 2 ATP + 2 H2O <=> Hydrogenobyrinate a,c diamide + 2 Orthophosphate + 2 L-Glutamate + 2 ADP (R05224, EC 6.3.5.9). Catalysed by cobyrinic acid a,c-diamide synthase: NE851_23065.
(11) Hydrogenobyrinate a,c diamide => Cob(II)yrinate a,c diamide. Hydrogenobyrinate a,c diamide + Cobalt ion + ATP + H2O <=> Cob(II)yrinate a,c diamide + Orthophosphate + ADP + H+ (R05227, EC 6.6.1.2). Catalysed by cobaltochelatase CobN: cobN (NE851_23105); cobaltochelatase CobS: cobS (NE851_31025); cobaltochelatase CobT: cobT (NE851_31020).

## Tetrahydrofolate biosynthesis, GTP => THF (module M00126, complete in this genome)
(1) GTP => Formamidopyrimidine nucleoside triphosphate. GTP + H2O <=> Formamidopyrimidine nucleoside triphosphate (R00428, EC 3.5.4.16). Catalysed by GTP cyclohydrolase IA: folE (NE851_21555).
(2) Formamidopyrimidine nucleoside triphosphate => 2,5-Diaminopyrimidine nucleoside triphosphate. Formamidopyrimidine nucleoside triphosphate + H2O <=> 2,5-Diaminopyrimidine nucleoside triphosphate + Formate (R05046, EC 3.5.4.16). Catalysed by GTP cyclohydrolase IA: folE.
(3) 2,5-Diaminopyrimidine nucleoside triphosphate <=> 2,5-Diamino-6-(5'-triphosphoryl-3',4'-trihydroxy-2'-oxopentyl)-amino-4-oxopyrimidine (R05048, EC 3.5.4.16). Catalysed by GTP cyclohydrolase IA: folE.
(4) 2,5-Diamino-6-(5'-triphosphoryl-3',4'-trihydroxy-2'-oxopentyl)-amino-4-oxopyrimidine => 7,8-Dihydroneopterin 3'-triphosphate. 7,8-Dihydroneopterin 3'-triphosphate + H2O <=> 2,5-Diamino-6-(5'-triphosphoryl-3',4'-trihydroxy-2'-oxopentyl)-amino-4-oxopyrimidine (R04639, EC 3.5.4.16). Catalysed by GTP cyclohydrolase IA: folE.
(5) 7,8-Dihydroneopterin 3'-triphosphate => Dihydroneopterin phosphate. 7,8-Dihydroneopterin 3'-triphosphate + H2O <=> Dihydroneopterin phosphate + Diphosphate (R04638, EC 3.6.1.67). Catalysed by dihydroneopterin triphosphate diphosphatase: NE851_05600.
(6) Dihydroneopterin phosphate => 7,8-Dihydroneopterin. Reaction R04621. No gene is listed for this step.
  Alternative to steps 5-6: 7,8-Dihydroneopterin 3'-triphosphate => 7,8-Dihydroneopterin. 7,8-Dihydroneopterin 3'-triphosphate + 3 H2O <=> 7,8-Dihydroneopterin + 3 Orthophosphate (R04620, EC 3.1.3.1). Catalysed by alkaline phosphatase: NE851_09580; alkaline phosphatase D: NE851_20945.
(7) 7,8-Dihydroneopterin => 6-(Hydroxymethyl)-7,8-dihydropterin. 7,8-Dihydroneopterin <=> Glycolaldehyde + 6-(Hydroxymethyl)-7,8-dihydropterin (R03504, EC 4.1.2.25). Catalysed by 7,8-dihydroneopterin aldolase/epimerase/oxygenase: folB (NE851_22190).
(8) 6-(Hydroxymethyl)-7,8-dihydropterin => 6-Hydroxymethyl-7,8-dihydropterin diphosphate. ATP + 6-(Hydroxymethyl)-7,8-dihydropterin <=> AMP + 6-Hydroxymethyl-7,8-dihydropterin diphosphate (R03503, EC 2.7.6.3). Catalysed by 2-amino-4-hydroxy-6-hydroxymethyldihydropteridine diphosphokinase: folK (NE851_22185).
(9) From the product of step 7: 6-(Hydroxymethyl)-7,8-dihydropterin => Dihydropteroate. 6-(Hydroxymethyl)-7,8-dihydropterin + 4-Aminobenzoate <=> Dihydropteroate + H2O (R03066, EC 2.5.1.15). Catalysed by dihydropteroate synthase: folP (NE851_22195).
(10) From the product of step 8: 6-Hydroxymethyl-7,8-dihydropterin diphosphate => Dihydropteroate. 6-Hydroxymethyl-7,8-dihydropterin diphosphate + 4-Aminobenzoate <=> Diphosphate + Dihydropteroate (R03067, EC 2.5.1.15). Catalysed by dihydropteroate synthase: folP.
(11) Dihydropteroate => Dihydrofolate. ATP + Dihydropteroate + L-Glutamate <=> ADP + Orthophosphate + Dihydrofolate (R02237, EC 6.3.2.12, 6.3.2.17). Catalysed by dihydrofolate synthase / folylpolyglutamate synthase: NE851_09850, NE851_15375.
(12) Dihydrofolate <=> Tetrahydrofolate. Tetrahydrofolate + NAD+ <=> Dihydrofolate + NADH + H+ (R00936, EC 1.5.1.3). Catalysed by dihydrofolate reductase: NE851_25720. Alternatively: Tetrahydrofolate + NADP+ <=> Dihydrofolate + NADPH + H+ (R00939, EC 1.5.1.3). Catalysed by dihydrofolate reductase: NE851_25720.

## Pyrimidine ribonucleotide biosynthesis, UMP => UDP/UTP,CDP/CTP (module M00052, complete in this genome)
(1) UMP <=> UDP. ATP + UMP <=> ADP + UDP (R00158, EC 2.7.4.22). Catalysed by uridylate kinase: pyrH (NE851_20075).
(2) UDP <=> UTP. ATP + UDP <=> ADP + UTP (R00156, EC 2.7.4.6). Catalysed by nucleoside-diphosphate kinase: ndk (NE851_17675).
(3) UTP => CTP. ATP + UTP + Ammonia <=> ADP + Orthophosphate + CTP (R00571, EC 6.3.4.2). Catalysed by CTP synthase: NE851_21440. Alternatively: ATP + UTP + L-Glutamine + H2O <=> ADP + Orthophosphate + CTP + L-Glutamate (R00573, EC 6.3.4.2). Catalysed by CTP synthase: NE851_21440.
(4) CTP <=> CDP. ATP + CDP <=> ADP + CTP (R00570, EC 2.7.4.6). Catalysed by nucleoside-diphosphate kinase: ndk.

## NAD biosynthesis, aspartate => quinolinate => NAD (module M00115, complete in this genome)
(1) L-Aspartate => Iminoaspartate. L-Aspartate + Oxygen <=> Iminoaspartate + Hydrogen peroxide (R00481, EC 1.4.3.16). Catalysed by L-aspartate oxidase: NE851_05865.
(2) Iminoaspartate => Quinolinate. Quinolinate + 2 H2O + Orthophosphate <=> Iminoaspartate + Glycerone phosphate (R04292, EC 2.5.1.72). Catalysed by quinolinate synthase: nadA (NE851_05870).
(3) Quinolinate => Nicotinate D-ribonucleotide. Nicotinate D-ribonucleotide + Diphosphate + CO2 <=> Quinolinate + 5-Phospho-alpha-D-ribose 1-diphosphate (R03348, EC 2.4.2.19). Catalysed by nicotinate-nucleotide pyrophosphorylase (carboxylating): nadC (NE851_05860).
(4) Nicotinate D-ribonucleotide => Deamino-NAD+. ATP + Nicotinate D-ribonucleotide <=> Diphosphate + Deamino-NAD+ (R03005, EC 2.7.7.18). Catalysed by nicotinate-nucleotide adenylyltransferase: NE851_09435.
(5) Deamino-NAD+ => NAD+. ATP + Deamino-NAD+ + Ammonia <=> AMP + Diphosphate + NAD+ (R00189, EC 6.3.1.5). Catalysed by NAD+ synthase: nadE (NE851_16225), NE851_22340.

## Coenzyme A biosynthesis, pantothenate => CoA (module M00120, complete in this genome)
(1) Pantothenate => D-4'-Phosphopantothenate. ATP + Pantothenate <=> ADP + D-4'-Phosphopantothenate (R03018, EC 2.7.1.33). Catalysed by type I pantothenate kinase: coaA (NE851_09930).
(2) D-4'-Phosphopantothenate => (R)-4'-Phosphopantothenoyl-L-cysteine. CTP + D-4'-Phosphopantothenate + L-Cysteine <=> CMP + Diphosphate + (R)-4'-Phosphopantothenoyl-L-cysteine (R04231, EC 6.3.2.5). Catalysed by phosphopantothenoylcysteine decarboxylase / phosphopantothenate---cysteine ligase: coaBC (NE851_11745).
(3) (R)-4'-Phosphopantothenoyl-L-cysteine => Pantetheine 4'-phosphate. (R)-4'-Phosphopantothenoyl-L-cysteine <=> Pantetheine 4'-phosphate + CO2 (R03269, EC 4.1.1.36). Catalysed by phosphopantothenoylcysteine decarboxylase / phosphopantothenate---cysteine ligase: coaBC.
(4) Pantetheine 4'-phosphate => Dephospho-CoA. ATP + Pantetheine 4'-phosphate <=> Diphosphate + Dephospho-CoA (R03035, EC 2.7.7.3). Catalysed by pantetheine-phosphate adenylyltransferase: coaD (NE851_20880).
(5) Dephospho-CoA => CoA. ATP + Dephospho-CoA <=> ADP + CoA (R00130, EC 2.7.1.24). Catalysed by dephospho-CoA kinase: coaE (NE851_09750).

## Molybdenum cofactor biosynthesis, GTP => molybdenum cofactor (module M00880, complete in this genome)
(1) GTP => (8S)-3',8-Cyclo-7,8-dihydroguanosine 5'-triphosphate. GTP + S-Adenosyl-L-methionine + Reduced acceptor <=> (8S)-3',8-Cyclo-7,8-dihydroguanosine 5'-triphosphate + 5'-Deoxyadenosine + L-Methionine + Acceptor (R09394, EC 4.1.99.22). Catalysed by GTP 3',8-cyclase: moaA (NE851_22465).
(2) (8S)-3',8-Cyclo-7,8-dihydroguanosine 5'-triphosphate => Precursor Z. (8S)-3',8-Cyclo-7,8-dihydroguanosine 5'-triphosphate + H2O <=> Precursor Z + Diphosphate (R11372, EC 4.6.1.17). Catalysed by cyclic pyranopterin monophosphate synthase: moaC (NE851_21395).
(3) Precursor Z => Molybdopterin. Precursor Z + 2 Thiocarboxy-[sulfur-carrier protein] <=> Molybdopterin + 2 Sulfur-carrier protein (R09395, EC 2.8.1.12). Catalysed by molybdopterin synthase catalytic subunit: NE851_17695.
(4) Molybdopterin => Adenylated molybdopterin. ATP + Molybdopterin <=> Diphosphate + Adenylated molybdopterin (R09726, EC 2.7.7.75). Catalysed by molybdopterin adenylyltransferase: moaB (NE851_14600).
(5) Adenylated molybdopterin => Molybdoenzyme molybdenum cofactor. Adenylated molybdopterin + Molybdate <=> Molybdoenzyme molybdenum cofactor + AMP + H2O (R09735, EC 2.10.1.1). Catalysed by molybdopterin molybdotransferase: NE851_21400.

## Adenine ribonucleotide biosynthesis, IMP => ADP,ATP (module M00049, complete in this genome)
(1) IMP => N6-(1,2-Dicarboxyethyl)-AMP. GTP + IMP + L-Aspartate <=> GDP + Orthophosphate + N6-(1,2-Dicarboxyethyl)-AMP (R01135, EC 6.3.4.4). Catalysed by adenylosuccinate synthase: NE851_28425.
(2) N6-(1,2-Dicarboxyethyl)-AMP => AMP. N6-(1,2-Dicarboxyethyl)-AMP <=> Fumarate + AMP (R01083, EC 4.3.2.2). Catalysed by adenylosuccinate lyase: purB (NE851_21935).
(3) AMP => ADP. ATP + AMP <=> 2 ADP (R00127, EC 2.7.4.3). Catalysed by adenylate kinase: NE851_00790, NE851_18755.
(4) ADP => ATP. ATP + NDP <=> ADP + Nucleoside triphosphate (R00331, EC 2.7.4.6). Catalysed by nucleoside-diphosphate kinase: ndk.

## C1-unit interconversion, prokaryotes (module M00140, complete in this genome)
(1) Tetrahydrofolate => 5,10-Methylenetetrahydrofolate. 5,10-Methylenetetrahydrofolate + Glycine + H2O <=> Tetrahydrofolate + L-Serine (R00945, EC 2.1.2.1). Catalysed by glycine hydroxymethyltransferase: NE851_07080, NE851_17885.
(2) 5,10-Methylenetetrahydrofolate <=> 5,10-Methenyltetrahydrofolate. 5,10-Methylenetetrahydrofolate + NADP+ <=> 5,10-Methenyltetrahydrofolate + NADPH (R01220, EC 1.5.1.5). Catalysed by methylenetetrahydrofolate dehydrogenase (NADP+) / methenyltetrahydrofolate cyclohydrolase: folD (NE851_13715).
(3) 5,10-Methenyltetrahydrofolate <=> 10-Formyltetrahydrofolate. 5,10-Methenyltetrahydrofolate + H2O <=> 10-Formyltetrahydrofolate + H+ (R01655, EC 3.5.4.9). Catalysed by methylenetetrahydrofolate dehydrogenase (NADP+) / methenyltetrahydrofolate cyclohydrolase: folD.
(4) 10-Formyltetrahydrofolate => Tetrahydrofolate. Tetrahydrofolate + Formate + ATP <=> ADP + Orthophosphate + 10-Formyltetrahydrofolate (R00943, EC 6.3.4.3). Catalysed by formate--tetrahydrofolate ligase: NE851_27095.

## Lipoic acid biosynthesis, plants and bacteria, octanoyl-ACP => dihydrolipoyl-E2/H (module M00881, complete in this genome)
(1) Octanoyl-[acp] => [Lipoyl-carrier protein E2]-N6-octanoyl-L-lysine. Octanoyl-[acp] + Lipoyl-carrier protein E2 <=> [Lipoyl-carrier protein E2]-N6-octanoyl-L-lysine + Acyl-carrier protein (R12427, EC 2.3.1.181). Catalysed by lipoyl(octanoyl) transferase: lipB (NE851_21675).
(2) [Lipoyl-carrier protein E2]-N6-octanoyl-L-lysine => Enzyme N6-(dihydrolipoyl)lysine. [Lipoyl-carrier protein E2]-N6-octanoyl-L-lysine + [Fe-S] cluster scaffold protein carrying a [4Fe-4S]2+ cluster + 2 S-Adenosyl-L-methionine + 2 Reduced [2Fe-2S] ferredoxin + 8 H+ <=> Enzyme N6-(dihydrolipoyl)lysine + [Fe-S] cluster scaffold protein + 2 Hydrogen sulfide + 4 Fe2+ + 2 L-Methionine + 2 5'-Deoxyadenosine + 2 Oxidized [2Fe-2S] ferredoxin (R12423, EC 2.8.1.8). Catalysed by lipoyl synthase: lipA (NE851_20205).
(3) From the substrate of step 1: Octanoyl-[acp] => [Glycine cleavage system H]-N6-octanoyl-L-lysine. Octanoyl-[acp] + Glycine cleavage system H <=> [Glycine cleavage system H]-N6-octanoyl-L-lysine + Acyl-carrier protein (R12428, EC 2.3.1.181). Catalysed by lipoyl(octanoyl) transferase: lipB.
(4) [Glycine cleavage system H]-N6-octanoyl-L-lysine => Dihydrolipoylprotein. [Glycine cleavage system H]-N6-octanoyl-L-lysine + [Fe-S] cluster scaffold protein carrying a [4Fe-4S]2+ cluster + 2 S-Adenosyl-L-methionine + 2 Reduced [2Fe-2S] ferredoxin + 8 H+ <=> Dihydrolipoylprotein + [Fe-S] cluster scaffold protein + 2 Hydrogen sulfide + 4 Fe2+ + 2 L-Methionine + 2 5'-Deoxyadenosine + 2 Oxidized [2Fe-2S] ferredoxin (R12424, EC 2.8.1.8). Catalysed by lipoyl synthase: lipA.

## Glutathione biosynthesis, glutamate => glutathione (module M00118, complete in this genome)
(1) L-Glutamate => gamma-L-Glutamyl-L-cysteine. ATP + L-Glutamate + L-Cysteine <=> ADP + Orthophosphate + gamma-L-Glutamyl-L-cysteine (R00894, EC 6.3.2.2). Catalysed by glutamate---cysteine ligase: NE851_14225.
(2) gamma-L-Glutamyl-L-cysteine => Glutathione. ATP + gamma-L-Glutamyl-L-cysteine + Glycine <=> ADP + Orthophosphate + Glutathione (R00497, EC 6.3.2.3). Catalysed by glutathione synthase: gshB (NE851_11655).

## Cobalamin biosynthesis, anaerobic, uroporphyrinogen III => sirohydrochlorin => cobyrinate a,c-diamide (module M00924, partly present)
(1) Uroporphyrinogen III => Precorrin 2. Reaction R03194 (cysG, cobA), as in step 1 of module M00925.
(2) Precorrin 2 => Sirohydrochlorin. Precorrin 2 + NAD+ <=> Sirohydrochlorin + NADH + H+ (R03947, EC 1.3.1.76). Catalysed by uroporphyrin-III C-methyltransferase / precorrin-2 dehydrogenase / sirohydrochlorin ferrochelatase: cysG.
(3) Sirohydrochlorin => Cobalt-sirohydrochlorin. Reaction R05807. No gene is listed for this step.
(4) Cobalt-sirohydrochlorin => Cobalt-factor III. Cobalt-sirohydrochlorin + S-Adenosyl-L-methionine <=> Cobalt-factor III + S-Adenosyl-L-homocysteine (R05808, EC 2.1.1.151). Catalysed by precorrin-2/cobalt-factor-2 C20-methyltransferase: NE851_05930.
(5) Cobalt-factor III => Cobalt-precorrin 4. S-Adenosyl-L-methionine + Cobalt-factor III + Reduced acceptor <=> S-Adenosyl-L-homocysteine + Cobalt-precorrin 4 + Acceptor (R11580, EC 2.1.1.272). Catalysed by precorrin-3B C17-methyltransferase / cobalt-factor III methyltransferase: NE851_05925.
(6) Cobalt-precorrin 4 => Cobalt-precorrin 5A. Cobalt-precorrin 4 + S-Adenosyl-L-methionine <=> Cobalt-precorrin 5A + S-Adenosyl-L-homocysteine (R05810, EC 2.1.1.271). Catalysed by precorrin-4/cobalt-precorrin-4 C11-methyltransferase: cobM.
(7) Cobalt-precorrin 5A => Cobalt-precorrin 5B. Cobalt-precorrin 5A + H2O <=> Cobalt-precorrin 5B + Acetaldehyde (R07772, EC 3.7.1.12). Catalysed by cobalt-precorrin 5A hydrolase: NE851_23080.
(8) Cobalt-precorrin 5B => Cobalt-precorrin 6. Reaction R07773. No gene is listed for this step.
(9) Cobalt-precorrin 6 => Cobalt-dihydro-precorrin 6. Cobalt-precorrin 6 + NADH + H+ <=> Cobalt-dihydro-precorrin 6 + NAD+ (R05812, EC 1.3.1.106). Catalysed by precorrin-6A/cobalt-precorrin-6A reductase: NE851_05920.
(10) Cobalt-dihydro-precorrin 6 => Cobalt-precorrin 7. Cobalt-dihydro-precorrin 6 + S-Adenosyl-L-methionine <=> Cobalt-precorrin 7 + S-Adenosyl-L-homocysteine + CO2 (R07774, EC 2.1.1.196). Catalysed by precorrin-6B C5,15-methyltransferase / cobalt-precorrin-6B C5,C15-methyltransferase: cbiE.
(11) Cobalt-precorrin 7 => Cobalt-precorrin 8. Cobalt-precorrin 7 + S-Adenosyl-L-methionine <=> Cobalt-precorrin 8 + S-Adenosyl-L-homocysteine (R07775, EC 2.1.1.289). Catalysed by precorrin-6B C5,15-methyltransferase / cobalt-precorrin-6B C5,C15-methyltransferase: cbiE.
(12) Cobalt-precorrin 8 <=> Cobyrinate (R05814, EC 5.4.99.60). Catalysed by precorrin-8X/cobalt-precorrin-8 methylmutase: NE851_05935.
(13) Cobyrinate => Cob(II)yrinate a,c diamide. Cobyrinate + 2 L-Glutamine + 2 ATP + 2 H2O <=> Cob(II)yrinate a,c diamide + 2 L-Glutamate + 2 ADP + 2 Orthophosphate (R05815, EC 6.3.5.11). Catalysed by cobyrinic acid a,c-diamide synthase: NE851_23065.

## Heme biosynthesis, plants and bacteria, glutamate => heme (module M00121, partly present)
(1) L-Glutamate => L-Glutamyl-tRNA(Glu). tRNA(Glu) + L-Glutamate + ATP <=> L-Glutamyl-tRNA(Glu) + Diphosphate + AMP (R05578, EC 6.1.1.17). Catalysed by glutamyl-tRNA synthetase: gltX (NE851_30175).
(2) L-Glutamyl-tRNA(Glu) => (S)-4-Amino-5-oxopentanoate. Reaction R04109. No gene is listed for this step.
(3) (S)-4-Amino-5-oxopentanoate => 5-Aminolevulinate. 5-Aminolevulinate <=> (S)-4-Amino-5-oxopentanoate (R02272, EC 5.4.3.8). Catalysed by glutamate-1-semialdehyde 2,1-aminomutase: NE851_02700.
(4) 5-Aminolevulinate => Porphobilinogen. 2 5-Aminolevulinate <=> Porphobilinogen + 2 H2O (R00036, EC 4.2.1.24). Catalysed by porphobilinogen synthase: hemB (NE851_17865).
(5) Porphobilinogen => Hydroxymethylbilane. 4 Porphobilinogen + H2O <=> Hydroxymethylbilane + 4 Ammonia (R00084, EC 2.5.1.61). Catalysed by hydroxymethylbilane synthase: hemC (NE851_31670).
(6) Hydroxymethylbilane => Uroporphyrinogen III. Hydroxymethylbilane <=> Uroporphyrinogen III + H2O (R03165, EC 4.2.1.75). Catalysed by uroporphyrinogen-III synthase: NE851_31675.
(7) Uroporphyrinogen III => Coproporphyrinogen III. Uroporphyrinogen III <=> Coproporphyrinogen III + 4 CO2 (R03197, EC 4.1.1.37). Catalysed by uroporphyrinogen decarboxylase: hemE (NE851_09725).
(8) Coproporphyrinogen III => Protoporphyrinogen IX. Coproporphyrinogen III + Oxygen <=> Protoporphyrinogen IX + 2 CO2 + 2 H2O (R03220, EC 1.3.3.3). Catalysed by coproporphyrinogen III oxidase: hemF (NE851_26935). Alternatively: Coproporphyrinogen III + 2 S-Adenosyl-L-methionine <=> Protoporphyrinogen IX + 2 CO2 + 2 L-Methionine + 2 5'-Deoxyadenosine (R06895, EC 1.3.98.3). Catalysed by oxygen-independent coproporphyrinogen III oxidase: hemN (NE851_10400).
(9) Protoporphyrinogen IX => Protoporphyrin. Protoporphyrinogen IX + 3 Acceptor <=> Protoporphyrin + 3 Reduced acceptor (R12605, EC 1.3.99.-). Catalysed by protoporphyrinogen IX oxidase: hemJ (NE851_09720).
(10) Protoporphyrin => Heme. Protoporphyrin + Fe2+ <=> Heme + 2 H+ (R00310, EC 4.98.1.1). Catalysed by protoporphyrin/coproporphyrin ferrochelatase: hemH (NE851_29550).

## Cobalamin biosynthesis, cobyrinate a,c-diamide => cobalamin (module M00122, partly present)
(1) Cob(II)yrinate a,c diamide => Adenosyl cobyrinate a,c diamide. 2 ATP + 2 Cob(II)yrinate a,c diamide + [Reduced NADPH---hemoprotein reductase] <=> 2 Triphosphate + 2 Adenosyl cobyrinate a,c diamide + [Oxidized NADPH---hemoprotein reductase] (R12184, EC 2.5.1.17). Catalysed by cob(I)alamin adenosyltransferase: NE851_30865; cob(I)alamin adenosyltransferase: cobO (NE851_23100).
(2) Adenosyl cobyrinate a,c diamide => Adenosyl cobyrinate hexaamide. Adenosyl cobyrinate a,c diamide + 4 L-Glutamine + 4 ATP + 4 H2O <=> Adenosyl cobyrinate hexaamide + 4 L-Glutamate + 4 Orthophosphate + 4 ADP (R05225, EC 6.3.5.10). Catalysed by adenosylcobyric acid synthase: NE851_23135.
(3) Adenosyl cobyrinate hexaamide => Adenosyl cobinamide. ATP + Adenosyl cobyrinate hexaamide + (R)-1-Aminopropan-2-ol <=> ADP + Orthophosphate + Adenosyl cobinamide (R07302, EC 6.3.1.10). Catalysed by cobalamin biosynthesis protein CobC: cobD (NE851_23060); adenosylcobinamide-phosphate synthase: cbiB (NE851_23055).
(4) Adenosyl cobinamide => Adenosyl cobinamide phosphate. Adenosyl cobinamide + ATP <=> Adenosyl cobinamide phosphate + ADP (R05221, EC 2.7.1.156). Catalysed by adenosylcobinamide kinase / adenosylcobinamide-phosphate guanylyltransferase: cobU (NE851_23115). Alternatively: Adenosyl cobinamide + GTP <=> Adenosyl cobinamide phosphate + GDP (R06558, EC 2.7.1.156). Catalysed by adenosylcobinamide kinase / adenosylcobinamide-phosphate guanylyltransferase: cobU.
  Alternative to steps 3-4: Adenosyl cobyrinate hexaamide => Adenosyl cobinamide phosphate. Adenosyl cobyrinate hexaamide + D-1-Aminopropan-2-ol O-phosphate + ATP <=> Adenosyl cobinamide phosphate + ADP + Orthophosphate (R06529, EC 6.3.1.10). Catalysed by cobalamin biosynthesis protein CobC: cobD; adenosylcobinamide-phosphate synthase: cbiB.
(5) Adenosyl cobinamide phosphate => Adenosine-GDP-cobinamide. Adenosyl cobinamide phosphate + GTP <=> Adenosine-GDP-cobinamide + Diphosphate (R05222, EC 2.7.7.62). Catalysed by adenosylcobinamide kinase / adenosylcobinamide-phosphate guanylyltransferase: cobU.
(6) New starting compound: Dimethylbenzimidazole => N1-(5-Phospho-alpha-D-ribosyl)-5,6-dimethylbenzimidazole. Nicotinate D-ribonucleotide + Dimethylbenzimidazole <=> Nicotinate + N1-(5-Phospho-alpha-D-ribosyl)-5,6-dimethylbenzimidazole + H+ (R04148, EC 2.4.2.21). Catalysed by nicotinate-nucleotide--dimethylbenzimidazole phosphoribosyltransferase: cobT (NE851_22795).
(7) N1-(5-Phospho-alpha-D-ribosyl)-5,6-dimethylbenzimidazole => alpha-Ribazole. Reaction R04594. No gene is listed for this step.
(8) Adenosine-GDP-cobinamide + alpha-Ribazole => Cobamide coenzyme. Cobamide coenzyme + GMP <=> Adenosine-GDP-cobinamide + alpha-Ribazole (R05223, EC 2.7.8.26). Catalysed by adenosylcobinamide-GDP ribazoletransferase: NE851_22800.

## Riboflavin biosynthesis, plants and bacteria, GTP => riboflavin/FMN/FAD (module M00125, partly present)
(1) GTP => 2,5-Diamino-6-(5-phospho-D-ribosylamino)pyrimidin-4(3H)-one. GTP + 4 H2O <=> Formate + 2,5-Diamino-6-(5-phospho-D-ribosylamino)pyrimidin-4(3H)-one + 2 Orthophosphate (R00425, EC 3.5.4.25). Catalysed by 3,4-dihydroxy 2-butanone 4-phosphate synthase / GTP cyclohydrolase II: ribB (NE851_14915).
(2) 2,5-Diamino-6-(5-phospho-D-ribosylamino)pyrimidin-4(3H)-one => 5-Amino-6-(5'-phosphoribosylamino)uracil. 2,5-Diamino-6-(5-phospho-D-ribosylamino)pyrimidin-4(3H)-one + H2O <=> 5-Amino-6-(5'-phosphoribosylamino)uracil + Ammonia (R03459, EC 3.5.4.26). Catalysed by diaminohydroxyphosphoribosylaminopyrimidine deaminase / 5-amino-6-(5-phosphoribosylamino)uracil reductase: ribD (NE851_17895).
(3) 5-Amino-6-(5'-phosphoribosylamino)uracil => 5-Amino-6-(5'-phospho-D-ribitylamino)uracil. 5-Amino-6-(5'-phospho-D-ribitylamino)uracil + NADP+ <=> 5-Amino-6-(5'-phosphoribosylamino)uracil + NADPH + H+ (R03458, EC 1.1.1.193). Catalysed by diaminohydroxyphosphoribosylaminopyrimidine deaminase / 5-amino-6-(5-phosphoribosylamino)uracil reductase: ribD.
